One subsystem of Treg_SpecificModel_matlab (HelikarLab/COMO), a genome-scale metabolic model of Homo sapiens: 1582 reactions and 213 genes (part 7 of 12).

- Glycyl-Lysyl-Phenylalanine [extracellular] + H+ [extracellular] ⇌ Glycyl-Lysyl-Phenylalanine [cytoplasm] + H+ [cytoplasm]. Transport of GlyLysPhe, Extracellular, encoded by SLC15A1 or SLC15A2.
- Glycyl-Phenylalanine [extracellular] + H+ [extracellular] → Glycyl-Phenylalanine [cytoplasm] + H+ [cytoplasm]. Transport of Glycylphenylalanine by the apical PEPT1 amino acid transporters across the brush border cells of the enterocytes of the intestine and renal cells, encoded by SLC15A1. PMID 10330047. PEPT1 appears to transport all di- and tri- peptides across the brush border of the intestinal cells (Sareen S. Gropper, Jack L. Smith, James L. Groff (2009) Advanced nutrition and human metabolism, Wadsworth cengage learning, 5th edition, page 193). PEPT1 is expressed highly in intestinal cells where as PEPT2 is localized to renal cells (PMID: 10330047).
- Glycylsarcosine [extracellular] + H+ [extracellular] → Glycylsarcosine [cytoplasm] + H+ [cytoplasm]. Transport of Glycylsarcosine by the apical PEPT1 amino acid transporters across the brush border cells of the enterocytes of the intestine, renal cells and brain., encoded by SLC15A1. PMID 10330047, 20571525. PEPT1 appears to transport all di- and tri- peptides across the brush border of the intestinal cells (Sareen S. Gropper, Jack L. Smith, James L. Groff (2009) Advanced nutrition and human metabolism, Wadsworth cengage learning, 5th edition, page 193). PEPT1 is expressed highly in intestinal cells where as PEPT2 is localized to renal cells (PMID: 10330047). glycine-sarcosine is also transported accros the brain specifically by PEPT2 (PMID: 20571525).
- Glycine [extracellular] + Sodium [extracellular] → Glycine [cytoplasm] + Sodium [cytoplasm]. Glycine transport via sodium symport, encoded by SLC38A1 or SLC6A14 or SLC38A2 or SLC38A4 or ((SLC6A19) and (CLTRN)) or ((SLC6A19) and (ACE2)). SAB irreversible
- Glycyl-Tyrosyl-Lysine [extracellular] + H+ [extracellular] ⇌ Glycyl-Tyrosyl-Lysine [cytoplasm] + H+ [cytoplasm]. Transport of GlytyrLys, Extracellular, encoded by SLC15A1 or SLC15A2.
- Glycyl-Valyl-Histidine [extracellular] + H+ [extracellular] ⇌ Glycyl-Valyl-Histidine [cytoplasm] + H+ [cytoplasm]. Transport of GlyValHis, Extracellular, encoded by SLC15A1 or SLC15A2.
- Ganglioside Gm1 [extracellular] → Ganglioside Gm1 [Golgi]. Ganglioside Gm1 Endocytosis, no gene assigned.
- Ganglioside Gm1 [extracellular] → Ganglioside Gm1 [lysosome]. Ganglioside Gm1 Endocytosis, no gene assigned.
- N-Acetyl-Beta-D-Galactosaminyl-(1->4)-[Alpha-N-Acetylneuraminosyl-(2->3)]-Beta-D-Galactosyl-Beta-D-Glucosyl-(1<->1)-Ceramide Anion [extracellular] → N-Acetyl-Beta-D-Galactosaminyl-(1->4)-[Alpha-N-Acetylneuraminosyl-(2->3)]-Beta-D-Galactosyl-Beta-D-Glucosyl-(1<->1)-Ceramide Anion [Golgi]. Ganglioside Gm2 Endocytosis, no gene assigned.
- N-Acetyl-Beta-D-Galactosaminyl-(1->4)-[Alpha-N-Acetylneuraminosyl-(2->3)]-Beta-D-Galactosyl-Beta-D-Glucosyl-(1<->1)-Ceramide Anion [extracellular] → N-Acetyl-Beta-D-Galactosaminyl-(1->4)-[Alpha-N-Acetylneuraminosyl-(2->3)]-Beta-D-Galactosyl-Beta-D-Glucosyl-(1<->1)-Ceramide Anion [lysosome]. Ganglioside Gm2 Endocytosis, no gene assigned.
- GlcNac-Alpha-1,4-Core 1 [cytoplasm] ⇌ GlcNac-Alpha-1,4-Core 1 [extracellular]. Extracellular Transport of gncore  1, no gene assigned. No evidence found for such reaction, added for resolving deadend
- GlcNac-Alpha-1,4-Core 2 [cytoplasm] ⇌ GlcNac-Alpha-1,4-Core 2 [extracellular]. Extracellular Transport of gncore  2, no gene assigned. No evidence found for such reaction, added for resolving deadend
- Gp1C Alpha [cytoplasm] ⇌ Gp1C Alpha [extracellular]. Gp1calpha hs transport, no gene assigned. PMID 8206147. unknown mechanism for transport - intracellular transport occurs, most details are unknown - see for example Varki glycobiology text or numerous reviews (PMID: 8206147) - extracellular transport is also made available since metabolites can get to outer plasma membrane NJ
- Gp1C [cytoplasm] ⇌ Gp1C [extracellular]. Gp1c hs transport, no gene assigned. PMID 8206147. unknown mechanism for transport - intracellular transport occurs, most details are unknown - see for example Varki glycobiology text or numerous reviews (PMID: 8206147) - extracellular transport is also made available since metabolites can get to outer plasma membrane NJ
- Gq1Balpha [cytoplasm] ⇌ Gq1Balpha [extracellular]. Gq1balpha hs transport, no gene assigned. PMID 8206147. unknown mechanism for transport - intracellular transport occurs, most details are unknown - see for example Varki glycobiology text or numerous reviews (PMID: 8206147) - extracellular transport is also made available since metabolites can get to outer plasma membrane NJ
- Gq1B [cytoplasm] ⇌ Gq1B [extracellular]. Gq1b hs transport, no gene assigned. PMID 8206147. unknown mechanism for transport - intracellular transport occurs, most details are unknown - see for example Varki glycobiology text or numerous reviews (PMID: 8206147) - extracellular transport is also made available since metabolites can get to outer plasma membrane NJ
- Guanosine [extracellular] ⇌ Guanosine [cytoplasm]. Guanosine facilated transport in cytosol, encoded by SLC29A2 or SLC29A1.
- Gt1A [cytoplasm] ⇌ Gt1A [extracellular]. Gt1a hs transport, no gene assigned. PMID 8206147. unknown mechanism for transport - intracellular transport occurs, most details are unknown - see for example Varki glycobiology text or numerous reviews (PMID: 8206147) - extracellular transport is also made available since metabolites can get to outer plasma membrane NJ
- ATP [cytoplasm] + Glutathione Disulfide (Oxidized Glutathione) [cytoplasm] + H2O [cytoplasm] → ADP [cytoplasm] + Glutathione Disulfide (Oxidized Glutathione) [extracellular] + H+ [cytoplasm] + Orthophosphate [cytoplasm]. Oxidized glutathione irreversible active transport (rbc), no gene assigned. taken from RBC model
- Hydrogen Peroxide [extracellular] ⇌ Hydrogen Peroxide [cytoplasm]. Hydrogen peroxide transport via diffusion, no gene assigned.
- H2O [extracellular] ⇌ H2O [cytoplasm]. H2O transport via diffusion, encoded by AQP1 or AQP4 or MIP or AQP2 or AQP5 or AQP8. renamed from H20t5 to H2Ot NCD
- Cis-Aconitate [cytoplasm] + 3 Sodium [cytoplasm] ⇌ Cis-Aconitate [extracellular] + 3 Sodium [extracellular]. Transport of Cis-Aconitate, Extracellular, no gene assigned.
- 2,5-Dihydroxybenzoate [cytoplasm] ⇌ 2,5-Dihydroxybenzoate [extracellular]. 2, 5-Dihydroxybenzoate Diffusion, Cytosol, no gene assigned. hydrophobic molecule aids diffusion across membrane
- Methylmalonate [cytoplasm] + Thiosulfate [extracellular] ⇌ Methylmalonate [extracellular] + Thiosulfate [cytoplasm]. Transport of Methylmalonate, Antiport with Thio-Sulphate, no gene assigned. In agreement with these observations, brain mitochondrial swelling experiments indicate that MMA is an important inhibitor of succinate transport by the dicarboxylate carrier.
- Methylmalonate [cytoplasm] + Sulfite [extracellular] ⇌ Methylmalonate [extracellular] + Sulfite [cytoplasm]. Transport of Methylmalonate, Antiport with Sulphite, no gene assigned. In agreement with these observations, brain mitochondrial swelling experiments indicate that MMA is an important inhibitor of succinate transport by the dicarboxylate carrier.
- Methylmalonate [cytoplasm] + Sulfate [extracellular] ⇌ Methylmalonate [extracellular] + Sulfate [cytoplasm]. Transport of Methylmalonate, Antiport with Sulphate, no gene assigned. In agreement with these observations, brain mitochondrial swelling experiments indicate that MMA is an important inhibitor of succinate transport by the dicarboxylate carrier.
- Methylmalonate [cytoplasm] + Orthophosphate [extracellular] ⇌ Methylmalonate [extracellular] + Orthophosphate [cytoplasm]. Transport of Methylmalonate, Antiport with Phsophate, no gene assigned. In agreement with these observations, brain mitochondrial swelling experiments indicate that MMA is an important inhibitor of succinate transport by the dicarboxylate carrier.
- Quinolinic Acid [extracellular] + Sulfate [cytoplasm] ⇌ Quinolinic Acid [cytoplasm] + Sulfate [extracellular]. Transport of Quinolinic Acid, encoded by SLC22A6.
- 2 Sodium [extracellular] + Sulfate [extracellular] ⇌ 2 Sodium [cytoplasm] + Sulfate [cytoplasm]. Sulfate transport via sodium symport, encoded by SLC13A4.
- ATP [cytoplasm] + H2O [cytoplasm] + Sulfate [cytoplasm] → ADP [cytoplasm] + H+ [cytoplasm] + Orthophosphate [cytoplasm] + Sulfate [extracellular]. Active transport (EC 4.1.3.6), no gene assigned.
- Sodium [cytoplasm] + Sulfite [cytoplasm] ⇌ Sodium [extracellular] + Sulfite [extracellular]. HMR 3951, no gene assigned.
- Cholest-5-En-3Beta-Yl Hexadecanoate [cytoplasm] → Cholest-5-En-3Beta-Yl Hexadecanoate [extracellular]. Transport of Cholesterol-Ester-Palm, Extracellular Space, within Lipoproteins, no gene assigned. Lipids, retinyl palmitate, squalene and non-cholesterol sterols were measured at baseline and after 3, 4, 6, 9, 12 and 24 h postprandially in plasma, chylomicron, VLDL and VLDL bottom and, in six randomly chosen subjects, also in IDL, LDL and HDL. In the fasting samples, squalene was mainly transported in LDL and HDL, whereas in squalene-supplemented postprandium most of squalene was carried in the triglyceride-rich lipoproteins. Postprandial squalene and retinyl palmitate curves closely resembled each other. After the squalene-enriched dietary fat load, squalene was significantly increased co
- O-Propanoylcarnitine [cytoplasm] ⇌ O-Propanoylcarnitine [extracellular]. Transport of O-Propanoylcarnitine, Sodium Symport, no gene assigned. acylarnitine transport by diffusion
- ATP [cytoplasm] + H2O [cytoplasm] + Hyocholic acid-24glucuronide, HCA-24G [cytoplasm] → ADP [cytoplasm] + H+ [cytoplasm] + Hyocholic acid-24glucuronide, HCA-24G [extracellular] + Orthophosphate [cytoplasm]. Glucuronidated bile acid excretion (HCA-24G), encoded by (ABCC3) or ABCB11 or ABCC2 or (ABCG2). Glucuronidated bile acids in the liver are readily excreted into urine and/or bile. Glucuronidated BAs in the ileocyte and colonocyte are exported across apical membrane by MRP2 or ABCG2 or across the basolateral membrane by MRP3. AH
- Hyocholic acid-24glucuronide, HCA-24G [cytoplasm] ⇌ Hyocholic acid-24glucuronide, HCA-24G [endoplasmic_reticulum]. Glucuronidated Compound Transport (HCA-24G), no gene assigned. Based on BILDGLCURtr on VMH, which transports similar compound. AH
- ATP [cytoplasm] + H2O [cytoplasm] + Hyocholic acid-6glucuronide, HCA-6G [cytoplasm] → ADP [cytoplasm] + H+ [cytoplasm] + Hyocholic acid-6glucuronide, HCA-6G [extracellular] + Orthophosphate [cytoplasm]. Glucuronidated bile acid excretion (HCA-6G), encoded by (ABCC3) or ABCB11 or ABCC2 or (ABCG2). Glucuronidated bile acids in the liver are readily excreted into urine and/or bile. Glucuronidated BAs in the ileocyte and colonocyte are exported across apical membrane by MRP2 or ABCG2 or across the basolateral membrane by MRP3. AH
- Hyocholic acid-6glucuronide, HCA-6G [cytoplasm] ⇌ Hyocholic acid-6glucuronide, HCA-6G [endoplasmic_reticulum]. Glucuronidated Compound Transport (HCA-6G), no gene assigned. Based on BILDGLCURtr on VMH, which transports similar compound. AH
- Umbelliferone [extracellular] ⇌ Umbelliferone [cytoplasm]. Xenobiotic transport, no gene assigned. unknown mechanism, related cyp P450 metabolism reactions NJ
- L-Homocysteine [extracellular] ⇌ L-Homocysteine [cytoplasm]. Homocysteine transport (extracellular), no gene assigned. taken from RBC model
- ATP [cytoplasm] + H2O [cytoplasm] + Hyodeoxycholic acid-24glucuronide, HDCA-24G [cytoplasm] → ADP [cytoplasm] + H+ [cytoplasm] + Hyodeoxycholic acid-24glucuronide, HDCA-24G [extracellular] + Orthophosphate [cytoplasm]. Glucuronidated bile acid excretion (HDCA-24G), encoded by (ABCC3) or ABCB11 or ABCC2 or (ABCG2). Glucuronidated bile acids in the liver are readily excreted into urine and/or bile. Glucuronidated BAs in the ileocyte and colonocyte are exported across apical membrane by MRP2 or ABCG2 or across the basolateral membrane by MRP3. AH
- Hyodeoxycholic acid-24glucuronide, HDCA-24G [cytoplasm] ⇌ Hyodeoxycholic acid-24glucuronide, HDCA-24G [endoplasmic_reticulum]. Glucuronidated Compound Transport (HDCA-24G), no gene assigned. Based on BILDGLCURtr on VMH, which transports similar compound. AH
- ATP [cytoplasm] + H2O [cytoplasm] + Hyodeoxycholic acid-6glucuronide, HDCA-6G [cytoplasm] → ADP [cytoplasm] + H+ [cytoplasm] + Hyodeoxycholic acid-6glucuronide, HDCA-6G [extracellular] + Orthophosphate [cytoplasm]. Glucuronidated bile acid excretion (HDCA-6G), encoded by (ABCC3) or ABCB11 or ABCC2 or (ABCG2). Glucuronidated bile acids in the liver are readily excreted into urine and/or bile. Glucuronidated BAs in the ileocyte and colonocyte are exported across apical membrane by MRP2 or ABCG2 or across the basolateral membrane by MRP3. AH
- Hyodeoxycholic acid-6glucuronide, HDCA-6G [cytoplasm] ⇌ Hyodeoxycholic acid-6glucuronide, HDCA-6G [endoplasmic_reticulum]. Glucuronidated Compound Transport (HDCA-6G), no gene assigned. Based on BILDGLCURtr on VMH, which transports similar compound. AH
- 4-Hydroxyestradiol [cytoplasm] ⇌ 4-Hydroxyestradiol [extracellular]. Hydroxylated estrogen derivative transport, no gene assigned. unknown mechanism, hydroxylated (inactivated) estrogen derivative needs to be exported NJ
- ATP [cytoplasm] + H2O [cytoplasm] + Hexadecanediocacid [cytoplasm] → ADP [cytoplasm] + H+ [cytoplasm] + Hexadecanediocacid [extracellular] + Orthophosphate [cytoplasm]. Transport of Hexadecanediocacid by FATP, no gene assigned. energy involved in long chain fatty acid efflux. We surmised that E. coli already possesses the ability to secrete FFA via native drug efflux pumps or other transport machinery and sought to identify the genes responsible in this study such that they could be overexpressed to allow improved production of FFA.
- Hexadecanediocacid [cytoplasm] ⇌ Hexadecanediocacid [extracellular]. Transport of Hexadecanediocacid by Diffusion, no gene assigned. free fatty acids transported by simple diffusion, fatty acid transport proteins may be involved. Depends on the physiological concentration of these fatty acids.
- ATP [cytoplasm] + H2O [cytoplasm] + (Z,Z,Z)-7,10,13-Hexadecatrienoic Acid [cytoplasm] → ADP [cytoplasm] + H+ [cytoplasm] + (Z,Z,Z)-7,10,13-Hexadecatrienoic Acid [extracellular] + Orthophosphate [cytoplasm]. Transport of 7, 10, 13-Hexadecatrienoic Acid into Extracellular Space, no gene assigned. ABC transport for very long chain fatty acids
- Hexanoyl-Glycine [cytoplasm] → Hexanoyl-Glycine [extracellular]. Transport of Hexanoyl-Glycine, no gene assigned. no evidence found for such reaction, but detected in urine (HMDB00701)
- Homogentisate [cytoplasm] ⇌ Homogentisate [extracellular]. Transport of Homogentisate, no gene assigned. no evidence for such reaction,diffusion is assumed.
- H+ [extracellular] + Histidyl-Arginyl-Cysteine [extracellular] ⇌ H+ [cytoplasm] + Histidyl-Arginyl-Cysteine [cytoplasm]. Transport of HisArgCys, Extracellular, encoded by SLC15A1 or SLC15A2.
- H+ [extracellular] + Histidyl-Arginyl-Serine [extracellular] ⇌ H+ [cytoplasm] + Histidyl-Arginyl-Serine [cytoplasm]. Transport of HisArgSer, Extracellular, encoded by SLC15A1 or SLC15A2.
- H+ [extracellular] + Histidyl-Aspartate [extracellular] ⇌ H+ [cytoplasm] + Histidyl-Aspartate [cytoplasm]. Transport of HisAsp, Extracellular, encoded by SLC15A1 or SLC15A2.
- H+ [extracellular] + Histidyl-Cystyl-Cysteine [extracellular] ⇌ H+ [cytoplasm] + Histidyl-Cystyl-Cysteine [cytoplasm]. Transport of HisCysCys, Extracellular, encoded by SLC15A1 or SLC15A2.
- H+ [extracellular] + Histidyl-Glutaminyl-Alanine [extracellular] ⇌ H+ [cytoplasm] + Histidyl-Glutaminyl-Alanine [cytoplasm]. Transport of HisGlnAla, Extracellular, encoded by SLC15A1 or SLC15A2.
- H+ [extracellular] + Histidyl-Glutamyl-Glutamine [extracellular] ⇌ H+ [cytoplasm] + Histidyl-Glutamyl-Glutamine [cytoplasm]. Transport of HisGluGln, Extracellular, encoded by SLC15A1 or SLC15A2.
- H+ [extracellular] + Histidyl-Glutamate [extracellular] ⇌ H+ [cytoplasm] + Histidyl-Glutamate [cytoplasm]. Transport of HisGlu, Extracellular, encoded by SLC15A1 or SLC15A2.
- H+ [extracellular] + Histidyl-Lysyl-Lysine [extracellular] ⇌ H+ [cytoplasm] + Histidyl-Lysyl-Lysine [cytoplasm]. Transport of HisGlyLys, Extracellular, encoded by SLC15A1 or SLC15A2.
- H+ [extracellular] + Histidyl-Histidyl-Lysine [extracellular] ⇌ H+ [cytoplasm] + Histidyl-Histidyl-Lysine [cytoplasm]. Transport of HisHisLys, Extracellular, encoded by SLC15A1 or SLC15A2.
- H+ [extracellular] + Histidyl-Lysyl-Alanine [extracellular] ⇌ H+ [cytoplasm] + Histidyl-Lysyl-Alanine [cytoplasm]. Transport of HisLysAla, Extracellular, encoded by SLC15A1 or SLC15A2.
- H+ [extracellular] + Histidyl-Lysyl-Glutamate [extracellular] ⇌ H+ [cytoplasm] + Histidyl-Lysyl-Glutamate [cytoplasm]. Transport of HisLysGlu, Extracellular, encoded by SLC15A1 or SLC15A2.
- H+ [extracellular] + Histidyl-Lysyl-Isoleucine [extracellular] ⇌ H+ [cytoplasm] + Histidyl-Lysyl-Isoleucine [cytoplasm]. Transport of HisLysIle, Extracellular, encoded by SLC15A1 or SLC15A2.
- H+ [extracellular] + Histidyl-Lysyl-Threonine [extracellular] ⇌ H+ [cytoplasm] + Histidyl-Lysyl-Threonine [cytoplasm]. Transport of HisLysThr, Extracellular, encoded by SLC15A1 or SLC15A2.
- H+ [extracellular] + Histidyl-Lysyl-Valine [extracellular] ⇌ H+ [cytoplasm] + Histidyl-Lysyl-Valine [cytoplasm]. Transport of HisLysVal, Extracellular, encoded by SLC15A1 or SLC15A2.
- H+ [extracellular] + Histidyl-Methionyl-Glutamine [extracellular] ⇌ H+ [cytoplasm] + Histidyl-Methionyl-Glutamine [cytoplasm]. Transport of HisMetGln, Extracellular, encoded by SLC15A1 or SLC15A2.
- H+ [extracellular] + Histidyl-Methionine [extracellular] ⇌ H+ [cytoplasm] + Histidyl-Methionine [cytoplasm]. Transport of HisMet, Extracellular, encoded by SLC15A1 or SLC15A2.
- H+ [extracellular] + Histidyl-Phenylalanyl-Arginine [extracellular] ⇌ H+ [cytoplasm] + Histidyl-Phenylalanyl-Arginine [cytoplasm]. Transport of HisPheArg, Extracellular, encoded by SLC15A1 or SLC15A2.
- H+ [extracellular] + Histidyl-Prolyl-Lysine [extracellular] ⇌ H+ [cytoplasm] + Histidyl-Prolyl-Lysine [cytoplasm]. Transport of HisProLys, Extracellular, encoded by SLC15A1 or SLC15A2.
- Histamine [extracellular] ⇌ Histamine [cytoplasm]. Histamine uniport, encoded by SLC22A3 or SLC22A2 or SLC22A5. SAB electrogenic, Na indepdendent & rev NJ
- L-Histidine [extracellular] → L-Histidine [cytoplasm]. L-histidine transport via diffusion (extracellular to cytosol), encoded by SLC38A4.
- H+ [extracellular] + Histidyl-Tryptophanyl-Histidine [extracellular] ⇌ H+ [cytoplasm] + Histidyl-Tryptophanyl-Histidine [cytoplasm]. Transport of HisTrpHis, Extracellular, encoded by SLC15A1 or SLC15A2.
- Homocitrulline [cytoplasm] ⇌ Homocitrulline [extracellular]. Transport of Homocitrulline, no gene assigned. no evidence for such reaction,diffusion is assumed.
- 1,2-Diacylglycerol-VLDL-Pool + H2O → 1-Acylglycerol-VLDL-Pool + Fatty-Acid-VLDL-Pool in the extracellular. Lipoprotein Lipase (EC 3.1.1.34), encoded by LPL.
- Nefa-Blood-Pool-In → 0.0001 11-Cis-Eicosenoate + 0.0048 10Z-Heptadecenoic Acid + 0.0016 11Z,14Z-Eicosadienoic Acid + 0.0016 11Z,14Z,17Z-Eicosatrienoic Acid + 0.0001 13Z-Eicosenoic Acid + 0.0001 13Z-Octadecenoic Acid + 0.0001 13Z,16Z-Docosadienoic Acid + 0.0001 7Z-Octadecenoic Acid + 0.0001 7Z-Tetradecenoic Acid + 0.0001 10Z,13Z,16Z,19Z-Docosatetraenoic Acid + 0.0001 10Z,13Z,16Z-Docosatriynoic Acid + 0.0001 12Z,15Z,18Z,21Z-Tetracosatetraenoic Acid + 0.0001 13Z,16Z,19Z-Docosatrienoic Acid + 0.0001 7Z-Hexadecenoic Acid + 0.0001 8Z,11Z-Eicosadienoic Acid + 0.0001 9Z-Eicosenoic Acid + 0.0001 9Z-Heptadecenoic Acid + 0.0001 11Z-Docosenoic Acid + 0.0001 Heneicosanoic Acid + 0.0005 5Z,8Z,11Z-Eicosatrienoic Acid + 0.0001 Nonadecanoic Acid + 0.0001 5Z-Tetradecenoic Acid + 0.0002 Tricosanoic Acid + 0.0001 Tridecanoic Acid + 0.0001 17Z-Hexacosenoic Acid + 0.0017 Adrenic Acid + 0.0011 Arachidic Acid + 0.0137 Arachidonate + 0.0019 Docosapentaenoic Acid + 0.0046 Cervonic Acid, C22:6 N-3 + 0.0001 (4Z,7Z,10Z,13Z,16Z)-Docosa-4,7,10,13,16-Pentaenoic Acid + 0.0034 Dodecanoic Acid + 0.0025 Dihomo-Gamma-Linolenate + 0.0002 13-Docosenoate + 0.0007 Docosanoic Acid + 0.0001 Omega-3-Arachidonic Acid + 0.0001 (9E)-Octadecenoic Acid + 0.2949 Hexadecanoate (N-C16:0) + 0.0686 Hexadecenoate (N-C16:1) + 0.0005 Cerotic Acid + 0.0056 Margaric Acid + 0.0012 Lignocerate + 0.0001 Linoelaidic Acid (All Trans C18:2) + 0.071 Linoleate + 0.0005 Alpha-Linolenate + 0.0048 Gamma-Linolenate + 0.0003 Nervonic Acid + 0.1031 Octadecanoate (N-C18:0) + 0.3746 Octadecenoate (N-C18:1) + 0.003 Pentadecanoic Acid + 0.0001 Stearidonic Acid C18:4, N-3 + 0.0001 6Z,9Z,12Z,15Z,18Z,21Z-Tetracosahexaenoic Acid + 0.0001 9Z,12Z,15Z,18Z,21Z-Tetracosapentaenoic Acid + 0.0001 6Z,9Z,12Z,15Z,18Z-Tetracosapentaenoic Acid + 0.0001 9Z,12Z,15Z,18Z-Tetracosatetraenoic Acid + 0.002 Timnodonic Acid C20:5, N-3 + 0.0283 Tetradecanoic Acid + 0.0001 9E-Tetradecenoic Acid (N-C14:1) + 0.0001 Vaccenic Acid in the extracellular. HMR 0015, no gene assigned.
- 11-Cis-Eicosenoate [extracellular] + ATP [cytoplasm] + H2O [cytoplasm] → 11-Cis-Eicosenoate [cytoplasm] + ADP [cytoplasm] + H+ [cytoplasm] + Orthophosphate [cytoplasm]. Transport of 11-Cis-Eicosenoate, Active, encoded by SLC27A1 or SLC27A2 or SLC27A3 or SLC27A4 or SLC27A5 or SLC27A6. fatty acid transport proteins mediate the uptake of long and very long chain fatty acids. These transport proteins are widely distributed and thought to possess fatty acid activating properties. May requires other proteins also.
- 11-Cis-Eicosenoate [cytoplasm] + ATP [cytoplasm] + H2O [cytoplasm] → 11-Cis-Eicosenoate [extracellular] + ADP [cytoplasm] + H+ [cytoplasm] + Orthophosphate [cytoplasm]. Transport of 11-Cis-Eicosenoate, no gene assigned. ABC transport for very long chain fatty acids
- 11-Cis-Eicosenoate [extracellular] → 11-Cis-Eicosenoate [cytoplasm]. HMR 0292, encoded by SLC27A6 or FABP3 or SLC27A1 or CD36 or SLC27A3 or FABP2 or FABP1 or FABP7 or FABP5 or SLC27A4 or FABP6 or FABP4 or FABP12 or FABP9.
- 10Z-Heptadecenoic Acid [extracellular] → 10Z-Heptadecenoic Acid [cytoplasm]. HMR 0240, encoded by SLC27A6 or FABP3 or SLC27A1 or CD36 or SLC27A3 or FABP2 or FABP1 or FABP7 or FABP5 or SLC27A4 or FABP6 or FABP4 or FABP12 or FABP9.
- 11Z,14Z-Eicosadienoic Acid [extracellular] → 11Z,14Z-Eicosadienoic Acid [cytoplasm]. HMR 0428, encoded by SLC27A6 or FABP3 or SLC27A1 or CD36 or SLC27A3 or FABP2 or FABP1 or FABP7 or FABP5 or SLC27A4 or FABP6 or FABP4 or FABP12 or FABP9.
- 11Z,14Z,17Z-Eicosatrienoic Acid [extracellular] → 11Z,14Z,17Z-Eicosatrienoic Acid [cytoplasm]. HMR 0380, encoded by SLC27A6 or FABP3 or SLC27A1 or CD36 or SLC27A3 or FABP2 or FABP1 or FABP7 or FABP5 or SLC27A4 or FABP6 or FABP4 or FABP12 or FABP9.
- 13Z-Eicosenoic Acid [extracellular] → 13Z-Eicosenoic Acid [cytoplasm]. HMR 0288, encoded by SLC27A6 or FABP3 or SLC27A1 or CD36 or SLC27A3 or FABP2 or FABP1 or FABP7 or FABP5 or SLC27A4 or FABP6 or FABP4 or FABP12 or FABP9.
- 13Z-Octadecenoic Acid [extracellular] → 13Z-Octadecenoic Acid [cytoplasm]. HMR 0254, encoded by SLC27A6 or FABP3 or SLC27A1 or CD36 or SLC27A3 or FABP2 or FABP1 or FABP7 or FABP5 or SLC27A4 or FABP6 or FABP4 or FABP12 or FABP9.
- 13Z,16Z-Docosadienoic Acid [extracellular] → 13Z,16Z-Docosadienoic Acid [cytoplasm]. HMR 0432, encoded by SLC27A6 or FABP3 or SLC27A1 or CD36 or SLC27A3 or FABP2 or FABP1 or FABP7 or FABP5 or SLC27A4 or FABP6 or FABP4 or FABP12 or FABP9.
- 7Z-Octadecenoic Acid [extracellular] → 7Z-Octadecenoic Acid [cytoplasm]. HMR 0270, encoded by SLC27A6 or FABP3 or SLC27A1 or CD36 or SLC27A3 or FABP2 or FABP1 or FABP7 or FABP5 or SLC27A4 or FABP6 or FABP4 or FABP12 or FABP9.
- 7Z-Tetradecenoic Acid [extracellular] → 7Z-Tetradecenoic Acid [cytoplasm]. HMR 0203, encoded by SLC27A6 or FABP3 or SLC27A1 or CD36 or SLC27A3 or FABP2 or FABP1 or FABP7 or FABP5 or SLC27A4 or FABP6 or FABP4 or FABP12 or FABP9.
- 10Z,13Z,16Z,19Z-Docosatetraenoic Acid [extracellular] → 10Z,13Z,16Z,19Z-Docosatetraenoic Acid [cytoplasm]. HMR 0388, encoded by SLC27A6 or FABP3 or SLC27A1 or CD36 or SLC27A3 or FABP2 or FABP1 or FABP7 or FABP5 or SLC27A4 or FABP6 or FABP4 or FABP12 or FABP9.
- 10Z,13Z,16Z-Docosatriynoic Acid [extracellular] → 10Z,13Z,16Z-Docosatriynoic Acid [cytoplasm]. HMR 0436, encoded by SLC27A6 or FABP3 or SLC27A1 or CD36 or SLC27A3 or FABP2 or FABP1 or FABP7 or FABP5 or SLC27A4 or FABP6 or FABP4 or FABP12 or FABP9.
- 12Z,15Z,18Z,21Z-Tetracosatetraenoic Acid [extracellular] → 12Z,15Z,18Z,21Z-Tetracosatetraenoic Acid [cytoplasm]. HMR 0392, encoded by SLC27A6 or FABP3 or SLC27A1 or CD36 or SLC27A3 or FABP2 or FABP1 or FABP7 or FABP5 or SLC27A4 or FABP6 or FABP4 or FABP12 or FABP9.
- 13Z,16Z,19Z-Docosatrienoic Acid [extracellular] → 13Z,16Z,19Z-Docosatrienoic Acid [cytoplasm]. HMR 0384, encoded by SLC27A6 or FABP3 or SLC27A1 or CD36 or SLC27A3 or FABP2 or FABP1 or FABP7 or FABP5 or SLC27A4 or FABP6 or FABP4 or FABP12 or FABP9.
- 7Z-Hexadecenoic Acid [extracellular] → 7Z-Hexadecenoic Acid [cytoplasm]. HMR 0232, encoded by SLC27A6 or FABP3 or SLC27A1 or CD36 or SLC27A3 or FABP2 or FABP1 or FABP7 or FABP5 or SLC27A4 or FABP6 or FABP4 or FABP12 or FABP9.
- 8Z,11Z-Eicosadienoic Acid [extracellular] → 8Z,11Z-Eicosadienoic Acid [cytoplasm]. HMR 0300, encoded by SLC27A6 or FABP3 or SLC27A1 or CD36 or SLC27A3 or FABP2 or FABP1 or FABP7 or FABP5 or SLC27A4 or FABP6 or FABP4 or FABP12 or FABP9.
- 9Z-Eicosenoic Acid [extracellular] → 9Z-Eicosenoic Acid [cytoplasm]. HMR 0296, encoded by SLC27A6 or FABP3 or SLC27A1 or CD36 or SLC27A3 or FABP2 or FABP1 or FABP7 or FABP5 or SLC27A4 or FABP6 or FABP4 or FABP12 or FABP9.
- 9Z-Heptadecenoic Acid [extracellular] → 9Z-Heptadecenoic Acid [cytoplasm]. HMR 0244, encoded by SLC27A6 or FABP3 or SLC27A1 or CD36 or SLC27A3 or FABP2 or FABP1 or FABP7 or FABP5 or SLC27A4 or FABP6 or FABP4 or FABP12 or FABP9.
- 11Z-Docosenoic Acid [extracellular] → 11Z-Docosenoic Acid [cytoplasm]. HMR 0322, encoded by SLC27A6 or FABP3 or SLC27A1 or CD36 or SLC27A3 or FABP2 or FABP1 or FABP7 or FABP5 or SLC27A4 or FABP6 or FABP4 or FABP12 or FABP9.
- Heneicosanoic Acid [extracellular] → Heneicosanoic Acid [cytoplasm]. HMR 0308, encoded by SLC27A6 or FABP3 or SLC27A1 or CD36 or SLC27A3 or FABP2 or FABP1 or FABP7 or FABP5 or SLC27A4 or FABP6 or FABP4 or FABP12 or FABP9.
- 5Z,8Z,11Z-Eicosatrienoic Acid [extracellular] → 5Z,8Z,11Z-Eicosatrienoic Acid [cytoplasm]. HMR 0304, encoded by SLC27A6 or FABP3 or SLC27A1 or CD36 or SLC27A3 or FABP2 or FABP1 or FABP7 or FABP5 or SLC27A4 or FABP6 or FABP4 or FABP12 or FABP9.
- Nonadecanoic Acid [extracellular] → Nonadecanoic Acid [cytoplasm]. HMR 0278, encoded by SLC27A6 or FABP3 or SLC27A1 or CD36 or SLC27A3 or FABP2 or FABP1 or FABP7 or FABP5 or SLC27A4 or FABP6 or FABP4 or FABP12 or FABP9.
- 5Z-Tetradecenoic Acid [extracellular] → 5Z-Tetradecenoic Acid [cytoplasm]. HMR 0208, encoded by SLC27A6 or FABP3 or SLC27A1 or CD36 or SLC27A3 or FABP2 or FABP1 or FABP7 or FABP5 or SLC27A4 or FABP6 or FABP4 or FABP12 or FABP9.
- Tricosanoic Acid [extracellular] → Tricosanoic Acid [cytoplasm]. HMR 0326, encoded by SLC27A6 or FABP3 or SLC27A1 or CD36 or SLC27A3 or FABP2 or FABP1 or FABP7 or FABP5 or SLC27A4 or FABP6 or FABP4 or FABP12 or FABP9.
- Tridecanoic Acid [extracellular] → Tridecanoic Acid [cytoplasm]. HMR 0191, encoded by SLC27A6 or FABP3 or SLC27A1 or CD36 or SLC27A3 or FABP2 or FABP1 or FABP7 or FABP5 or SLC27A4 or FABP6 or FABP4 or FABP12 or FABP9.
- 17Z-Hexacosenoic Acid [extracellular] → 17Z-Hexacosenoic Acid [cytoplasm]. HMR 0344, encoded by SLC27A6 or FABP3 or SLC27A1 or CD36 or SLC27A3 or FABP2 or FABP1 or FABP7 or FABP5 or SLC27A4 or FABP6 or FABP4 or FABP12 or FABP9.
- Adrenic Acid [extracellular] ⇌ Adrenic Acid [cytoplasm]. Fatty acid transport via diffusion, no gene assigned.
- Arachidic Acid [extracellular] + ATP [cytoplasm] + CoA [cytoplasm] → AMP [cytoplasm] + Arachidoyl Coenzyme A [cytoplasm] + Diphosphate [cytoplasm]. Uptake of arachidate by the enterocytes, no gene assigned.
- Arachidic Acid [extracellular] ⇌ Arachidic Acid [cytoplasm]. Fatty acid transport via diffusion, no gene assigned.
- Docosapentaenoic Acid [extracellular] ⇌ Docosapentaenoic Acid [cytoplasm]. Fatty acid transport via diffusion, no gene assigned.
- Cervonic Acid, C22:6 N-3 [extracellular] ⇌ Cervonic Acid, C22:6 N-3 [cytoplasm]. Fatty acid transport via diffusion, no gene assigned.
- ATP [cytoplasm] + Cervonic Acid, C22:6 N-3 [cytoplasm] + H2O [cytoplasm] → ADP [cytoplasm] + Cervonic Acid, C22:6 N-3 [extracellular] + H+ [cytoplasm] + Orthophosphate [cytoplasm]. Transport of Docosahexaenoate, no gene assigned. ABC transport for very long chain fatty acids
- (4Z,7Z,10Z,13Z,16Z)-Docosa-4,7,10,13,16-Pentaenoic Acid [extracellular] ⇌ (4Z,7Z,10Z,13Z,16Z)-Docosa-4,7,10,13,16-Pentaenoic Acid [cytoplasm]. Fatty acid transport via diffusion, no gene assigned.
- Docosanoic Acid [extracellular] ⇌ Docosanoic Acid [cytoplasm]. Uptake of docosanoic acid by cells by diffusion, no gene assigned. free fatty acids transported by simple diffusion, fatty acid transport proteins may be involved. Depends on the physiological concentration of these fatty acids.
- Omega-3-Arachidonic Acid [extracellular] ⇌ Omega-3-Arachidonic Acid [cytoplasm]. Fatty acid transport via diffusion, no gene assigned.
- L-Carnitine [extracellular] + Hexadecenoate (N-C16:1) [cytoplasm] ⇌ L-Carnitine [cytoplasm] + Hexadecenoate (N-C16:1) [extracellular]. Transport of Hexadecenoate (N-C16:1) via Carnitine Antiport, no gene assigned. taken from adipocyte model
- L-Carnitine [extracellular] ⇌ L-Carnitine [cytoplasm]. L carnitine reversible transport, encoded by SLC22A5.
- L-Carnitine [cytoplasm] + H+ [extracellular] → L-Carnitine [extracellular] + H+ [cytoplasm]. L-carnitine outward transport (H+ antiport), encoded by SLC22A4. SAB H+ stoichiometry unknown
- L-Carnitine [extracellular] + Sodium [extracellular] → L-Carnitine [cytoplasm] + Sodium [cytoplasm]. L-carnitine inward transport by Na+ symport, encoded by SLC22A5.
- Cerotic Acid [extracellular] ⇌ Cerotic Acid [cytoplasm]. Fatty acid transport via diffusion, no gene assigned.
- Margaric Acid [extracellular] ⇌ Margaric Acid [cytoplasm]. Fatty acid transport via diffusion, no gene assigned.
- Linoelaidic Acid (All Trans C18:2) [extracellular] ⇌ Linoelaidic Acid (All Trans C18:2) [cytoplasm]. Fatty acid transport via diffusion, no gene assigned.
- Nervonic Acid [cytoplasm] ⇌ Nervonic Acid [extracellular]. CE2513td, no gene assigned. no evidence for such reaction,diffusion is assumed.
- ATP [cytoplasm] + H2O [cytoplasm] + Nervonic Acid [extracellular] → ADP [cytoplasm] + H+ [cytoplasm] + Nervonic Acid [cytoplasm] + Orthophosphate [cytoplasm]. Transport of 15-Tetracosenoate, Diffusion, encoded by SLC27A1 or SLC27A2 or SLC27A3 or SLC27A4 or SLC27A5 or SLC27A6. fatty acid transport proteins mediate the uptake of long and very long chain fatty acids. These transport proteins are widely distributed and thought to possess fatty acid activating properties. May requires other proteins also.
- ATP [cytoplasm] + H2O [cytoplasm] + Nervonic Acid [cytoplasm] → ADP [cytoplasm] + H+ [cytoplasm] + Nervonic Acid [extracellular] + Orthophosphate [cytoplasm]. Transport of 15-Tetracosenoate, Active Transport, no gene assigned. Energy required for efflux of long chain fatty acids. We surmised that E. coli already possesses the ability to secrete FFA via native drug efflux pumps or other transport machinery and sought to identify the genes responsible in this study such that they could be overexpressed to allow improved production of FFA.
- ATP [cytoplasm] + CoA [cytoplasm] + Octadecanoate (N-C18:0) [extracellular] → AMP [cytoplasm] + Diphosphate [cytoplasm] + Stearoyl Coenzyme A (N-C18:0 Coenzyme A) [cytoplasm]. Uptake of octadecanoate (n-C18:0) by the enterocytes (EC 6.2.1.3), no gene assigned.
- Pentadecanoic Acid [extracellular] ⇌ Pentadecanoic Acid [cytoplasm]. Fatty acid transport via diffusion, no gene assigned.
- Stearidonic Acid C18:4, N-3 [extracellular] ⇌ Stearidonic Acid C18:4, N-3 [cytoplasm]. Fatty acid transport via diffusion, no gene assigned.
- 6Z,9Z,12Z,15Z,18Z,21Z-Tetracosahexaenoic Acid [extracellular] ⇌ 6Z,9Z,12Z,15Z,18Z,21Z-Tetracosahexaenoic Acid [cytoplasm]. Fatty acid transport via diffusion, no gene assigned.
- 9Z,12Z,15Z,18Z,21Z-Tetracosapentaenoic Acid [extracellular] ⇌ 9Z,12Z,15Z,18Z,21Z-Tetracosapentaenoic Acid [cytoplasm]. Fatty acid transport via diffusion, no gene assigned.
- 6Z,9Z,12Z,15Z,18Z-Tetracosapentaenoic Acid [extracellular] ⇌ 6Z,9Z,12Z,15Z,18Z-Tetracosapentaenoic Acid [cytoplasm]. Fatty acid transport via diffusion, no gene assigned.
- 9Z,12Z,15Z,18Z-Tetracosatetraenoic Acid [extracellular] ⇌ 9Z,12Z,15Z,18Z-Tetracosatetraenoic Acid [cytoplasm]. Fatty acid transport via diffusion, no gene assigned.
- Timnodonic Acid C20:5, N-3 [extracellular] ⇌ Timnodonic Acid C20:5, N-3 [cytoplasm]. Fatty acid transport via diffusion, no gene assigned.
- ATP [cytoplasm] + CoA [cytoplasm] + Tetradecanoic Acid [extracellular] → AMP [cytoplasm] + Diphosphate [cytoplasm] + Myristoyl Coenzyme A [cytoplasm]. Uptake of uptake of Hexadecanoate by the enterocytes by the enterocytes, no gene assigned.
- 9E-Tetradecenoic Acid (N-C14:1) [cytoplasm] ⇌ 9E-Tetradecenoic Acid (N-C14:1) [extracellular]. Transport of Tetradecenoate (N-C14:1), Diffusion, no gene assigned. transport of long chain fatty acids by diffusion
- Smcfa-Blood-Pool → 0.125 Nonanoic Acid + 0.125 Heptylic Acid + 0.125 Undecylic Acid + 0.125 Valeric Acid + 0.125 Butyrate + 0.125 Caproic Acid + 0.125 Decanoate (N-C10:0) + 0.125 Octanoate (N-C8:0) in the extracellular. HMR 0017 (EC 6.2.1.3), no gene assigned.
- Nonanoic Acid [extracellular] ⇌ Nonanoic Acid [cytoplasm]. HMR 0176, encoded by SLC27A6 or FABP3 or SLC27A1 or CD36 or SLC27A3 or FABP2 or FABP1 or FABP7 or FABP5 or SLC27A4 or FABP6 or FABP4 or FABP12 or FABP9.
- Heptylic Acid [extracellular] ⇌ Heptylic Acid [cytoplasm]. HMR 0170, encoded by SLC27A6 or FABP3 or SLC27A1 or CD36 or SLC27A3 or FABP2 or FABP1 or FABP7 or FABP5 or SLC27A4 or FABP6 or FABP4 or FABP12 or FABP9.
- Undecylic Acid [extracellular] ⇌ Undecylic Acid [cytoplasm]. HMR 0183, encoded by SLC27A6 or FABP3 or SLC27A1 or CD36 or SLC27A3 or FABP2 or FABP1 or FABP7 or FABP5 or SLC27A4 or FABP6 or FABP4 or FABP12 or FABP9.
- Valeric Acid [extracellular] ⇌ Valeric Acid [cytoplasm]. HMR 0164, encoded by SLC27A6 or FABP3 or SLC27A1 or CD36 or SLC27A3 or FABP2 or FABP1 or FABP7 or FABP5 or SLC27A4 or FABP6 or FABP4 or FABP12 or FABP9.
- Caproic Acid [extracellular] ⇌ Caproic Acid [cytoplasm]. HMR 0167, encoded by SLC27A6 or FABP3 or SLC27A1 or CD36 or SLC27A3 or FABP2 or FABP1 or FABP7 or FABP5 or SLC27A4 or FABP6 or FABP4 or FABP12 or FABP9.
- Octanoate (N-C8:0) [extracellular] ⇌ Octanoate (N-C8:0) [cytoplasm]. Octanoate transport via diffusion, no gene assigned.
- Cholesterol Ester [extracellular] → Cholesterol Ester [lysosome]. HMR 0019, encoded by SCARB1.
- ATP [endoplasmic_reticulum] + Mono(Glucosyluronic Acid)Bilirubin [endoplasmic_reticulum] + H2O [endoplasmic_reticulum] → ADP [endoplasmic_reticulum] + Mono(Glucosyluronic Acid)Bilirubin [extracellular] + H+ [endoplasmic_reticulum] + Orthophosphate [endoplasmic_reticulum]. HMR 1897, encoded by ABCC2 or ABCC1.
- 3 Sodium [extracellular] + Succinate [extracellular] → 3 Sodium [cytoplasm] + Succinate [cytoplasm]. HMR_4938, encoded by SLC13A3.

Subsystem: Transport, extracellular